CP058975 (sDiegoMart/coralme): Cofactor and Prosthetic Group Biosynthesis
Organism: an organism or community that the file does not name
124 reactions and 117 genes.
The model file names no subsystems; reactions are grouped by the subsystem or pathway that their identifiers have in BiGG, VMH, KEGG or MetaCyc, so a group may be only a fragment of its pathway.

reaction | equation | compartment | EC | gene rule | PMID
APRAUR: 5-amino-6-(5-phosphoribosylamino)uracil reductase | H+ + NADPH + 5-Amino-6-(5'-phosphoribosylamino)uracil → NADP+ + 5-Amino-6-(5'-phosphoribitylamino)uracil | cytosol | 1.1.1.193, 3.5.4.26 | G_PA14_11400 | -
PMDPHT: Pyrimidine phosphatase | H2O + 5-Amino-6-(5'-phosphoribitylamino)uracil → Phosphate + 4-(1-D-Ribitylamino)-5-aminouracil | cytosol | 3.1.3.104, 3.1.3.- | - | -
RBFSa: Riboflavin synthase | 3,4-dihydroxy-2-butanone 4-phosphate + 4-(1-D-Ribitylamino)-5-aminouracil → Phosphate + 2 H2O + 6,7-Dimethyl-8-(1-D-ribityl)lumazine | cytosol | 2.5.1.78, 2.5.1.9 | G_PA14_11430 | -
RBFSb: Riboflavin synthase | 2 6,7-Dimethyl-8-(1-D-ribityl)lumazine → Riboflavin + 4-(1-D-Ribitylamino)-5-aminouracil | cytosol | 2.5.1.9 | G_PA14_11410 | -
RBFK: Riboflavin kinase | ATP + Riboflavin → ADP + H+ + FMN | cytosol | 2.7.1.26, 2.7.7.2 | G_PA14_60380 | -
FMNAT: FMN adenylyltransferase | ATP + H+ + FMN → Diphosphate + FAD | cytosol | 2.7.7.2, 2.7.1.26 | G_PA14_60380 | -
FMNRx2: FMN reductase | H+ + NADPH + FMN → NADP+ + Reduced FMN | cytosol | 1.5.1.38 | G_PA14_19530 or G_PA14_34180 | -
ASPO6: L-aspartate oxidase | O2 + L-Aspartate → Hydrogen peroxide + H+ + Iminoaspartate | cytosol | 1.4.3.16 | G_PA14_54450 | -
QULNS: Quinolinate synthase | Dihydroxyacetone phosphate + Iminoaspartate → Phosphate + 2 H2O + Quinolinate | cytosol | 2.5.1.72 | G_PA14_51330 | -
NNDPR: Nicotinate-nucleotide diphosphorylase (carboxylating) | 2 H+ + 5-Phospho-alpha-D-ribose 1-diphosphate + Quinolinate → Diphosphate + CO2 + Nicotinate D-ribonucleotide | cytosol | 2.4.2.19 | G_PA14_58700 | -
NNDMBRT: Nicotinate-nucleotide dimethylbenzimidazole phosphoribosyltransferase | Nicotinate D-ribonucleotide + 5,6-Dimethylbenzimidazole → H+ + Nicotinate + N1-(5-Phospho-alpha-D-ribosyl)-5,6-dimethylbenzimidazole | cytosol | 2.4.2.21 | G_PA14_47670 | -
RZ5PP: Alpha-ribazole 5-phosphate phosphatase | H2O + N1-(5-Phospho-alpha-D-ribosyl)-5,6-dimethylbenzimidazole → Phosphate + N1-(alpha-D-ribosyl)-5,6-dimethylbenzimidazole | cytosol | 3.1.3.73 | G_PA14_47660 | -
NAMNPP: Nicotinic acid mononucleotide pyrophosphorylase | ATP + H2O + 5-Phospho-alpha-D-ribose 1-diphosphate + Nicotinate → ADP + Phosphate + Diphosphate + Nicotinate D-ribonucleotide | cytosol | 6.3.4.21 | G_PA14_64960 or G_PA14_64960 | -
CHRPL: Chorismate pyruvate lyase | Chorismate → Pyruvate + 4-Hydroxybenzoate | cytosol | 4.1.3.40 | G_PA14_70720 | -
HBZOPT: Hydroxybenzoate octaprenyltransferase | 4-Hydroxybenzoate + All-trans-Octaprenyl diphosphate → Diphosphate + 3-Octaprenyl-4-hydroxybenzoate | cytosol | 2.5.1.39 | G_PA14_70730 | -
OPHBDC: Octaprenyl-hydroxybenzoate decarboxylase | H+ + 3-Octaprenyl-4-hydroxybenzoate → CO2 + 2-Octaprenylphenol | cytosol | 4.1.1.98 | G_PA14_69150 and G_PA14_11860 | -
OPHHX: 2-Octaprenylphenol hydroxylase | 0.5 O2 + 2-Octaprenylphenol → 2-Octaprenyl-6-hydroxyphenol | cytosol | - | G_PA14_66920 | -
DXPS: 1-deoxy-D-xylulose 5-phosphate synthase | H+ + Pyruvate + Glyceraldehyde 3-phosphate → CO2 + 1-deoxy-D-xylulose 5-phosphate | cytosol | 2.2.1.7 | G_PA14_11550 | -
DXPRIi: 1-deoxy-D-xylulose reductoisomerase | H+ + NADPH + 1-deoxy-D-xylulose 5-phosphate → NADP+ + 2-C-methyl-D-erythritol 4-phosphate | cytosol | 1.1.1.267 | G_PA14_17130 | -
MEPCT: 2-C-methyl-D-erythritol 4-phosphate cytidylyltransferase | H+ + CTP + 2-C-methyl-D-erythritol 4-phosphate → Diphosphate + 4-(cytidine 5'-diphospho)-2-C-methyl-D-erythritol | cytosol | 2.7.7.60 | G_PA14_17340 | -
CDPMEK: 4-(cytidine 5'-diphospho)-2-C-methyl-D-erythritol kinase | ATP + 4-(cytidine 5'-diphospho)-2-C-methyl-D-erythritol → ADP + H+ + 2-phospho-4-(cytidine 5'-diphospho)-2-C-methyl-D-erythritol | cytosol | 2.7.1.148 | G_PA14_61750 | -
MECDPS: 2-C-methyl-D-erythritol 2,4-cyclodiphosphate synthase | 2-phospho-4-(cytidine 5'-diphospho)-2-C-methyl-D-erythritol → CMP + 2-C-methyl-D-erythritol 2,4-cyclodiphosphate | cytosol | 4.6.1.12 | G_PA14_17420 | -
MECDPDH2: 2C-methyl-D-erythritol 2,4 cyclodiphosphate dehydratase | NADH + 2-C-methyl-D-erythritol 2,4-cyclodiphosphate → H2O + NAD+ + 1-hydroxy-2-methyl-2-(E)-butenyl 4-diphosphate | cytosol | 1.17.7.1, 1.17.7.3 | G_PA14_14880 | -
DMPPS: 1-hydroxy-2-methyl-2-(E)-butenyl 4-diphosphate reductase (dmpp) | H+ + NADH + 1-hydroxy-2-methyl-2-(E)-butenyl 4-diphosphate → H2O + NAD+ + Dimethylallyl diphosphate | cytosol | 1.17.1.2 | G_PA14_60330 | -
DMATT: Dimethylallyltranstransferase | Isopentenyl diphosphate + Dimethylallyl diphosphate → Diphosphate + Geranyl diphosphate | cytosol | 2.5.1.1, 2.5.1.10, 2.5.1.29 | G_PA14_11560 | -
GRTT: Geranyltranstransferase | Isopentenyl diphosphate + Geranyl diphosphate → Diphosphate + Farnesyl diphosphate | cytosol | 2.5.1.10, 2.5.1.1, 2.5.1.29 | G_PA14_11560 | -
HEMEOS: Heme O synthase | H2O + Farnesyl diphosphate + Protoheme → Diphosphate + Heme O | cytosol | 2.5.1.- | G_PA14_47150 or G_PA14_01380 | -
OCTDPS: Octaprenyl pyrophosphate synthase | Farnesyl diphosphate + 5 Isopentenyl diphosphate → 5 Diphosphate + All-trans-Octaprenyl diphosphate | cytosol | 2.5.1.90 | G_PA14_60470 | -
UDCPDPS: Undecaprenyl diphosphate synthase | Farnesyl diphosphate + 8 Isopentenyl diphosphate → 8 Diphosphate + Undecaprenyl diphosphate | cytosol | 2.5.1.-, 2.5.1.31 | G_PA14_17110 | -
IPDDI: Isopentenyl-diphosphate D-isomerase | Isopentenyl diphosphate ⇌ Dimethylallyl diphosphate | cytosol | 5.3.3.2 | G_PA14_64010 | -
IPDPS: 1-hydroxy-2-methyl-2-(E)-butenyl 4-diphosphate reductase (ipdp) | H+ + NADH + 1-hydroxy-2-methyl-2-(E)-butenyl 4-diphosphate → H2O + NAD+ + Isopentenyl diphosphate | cytosol | 1.17.1.2 | G_PA14_60330 | -
PDX5PS: Pyridoxine 5'-phosphate synthase | NAD+ + O-Phospho-4-hydroxy-L-threonine + 1-deoxy-D-xylulose 5-phosphate → Phosphate + 2 H2O + H+ + NADH + CO2 + Pyridoxine 5'-phosphate | cytosol | 1.1.1.262, 2.6.99.2 | G_PA14_07740 and G_PA14_54290 | -
PDX5POi: Pyridoxine 5'-phosphate oxidase | O2 + Pyridoxine 5'-phosphate → Hydrogen peroxide + Pyridoxal 5'-phosphate | cytosol | 1.4.3.5 | G_PA14_50800 | -
PYDXPP: Pyridoxal 5-phosphate phosphatase | H2O + Pyridoxal 5'-phosphate → Phosphate + Pyridoxal | cytosol | 3.1.3.74, 2.7.1.35 | G_PA14_72780 | -
PYDXK: Pyridoxal kinase | ATP + Pyridoxal → ADP + H+ + Pyridoxal 5'-phosphate | cytosol | 2.7.1.35 | G_PA14_72780 | -
PDXPP: Pyridoxine 5-phosphate phosphatase | H2O + Pyridoxine 5'-phosphate → Phosphate + Pyridoxine | cytosol | 3.1.3.74, 2.7.1.35 | G_PA14_72780 | -
CPMPS: Cyclic pyranopterin monophosphate synthase | H2O + GTP → Diphosphate + Cyclic pyranopterin monophosphate | cytosol | 4.1.99.18 | G_PA14_13850 and G_PA14_13230 | -
DB4PS: 3,4-Dihydroxy-2-butanone-4-phosphate synthase | D-Ribulose 5-phosphate → H+ + Formate + 3,4-dihydroxy-2-butanone 4-phosphate | cytosol | 4.1.99.12, 3.5.4.25 | G_PA14_11420 | -
E4PD: Erythrose 4-phosphate dehydrogenase | H2O + NAD+ + D-Erythrose 4-phosphate ⇌ 2 H+ + NADH + 4-Phospho-D-erythronate | cytosol | 1.2.1.72 | G_PA14_07170 | -
PERD: Erythronate 4-phosphate (4per) dehydrogenase | NAD+ + 4-Phospho-D-erythronate ⇌ H+ + NADH + 2-Oxo-3-hydroxy-4-phosphobutanoate | cytosol | 1.1.1.290 | G_PA14_46470 | -
OHPBAT: O-Phospho-4-hydroxy-L-threonine:2-oxoglutarate aminotransferase | L-Glutamate + 2-Oxo-3-hydroxy-4-phosphobutanoate ⇌ 2-Oxoglutarate + O-Phospho-4-hydroxy-L-threonine | cytosol | 2.6.1.52 | G_PA14_23270 | -
4HTHRS: 4-Hydroxy-L-threonine synthase | H2O + O-Phospho-4-hydroxy-L-threonine → Phosphate + 4-Hydroxy-L-threonine | cytosol | 4.2.3.-, 4.2.3.1 | G_PA14_16090 | -
GDPDPK: GDP diphosphokinase | ATP + GDP → H+ + AMP + Guanosine 3',5'-bis(diphosphate) | cytosol | 2.7.6.5 | G_PA14_70470 | -
PPGPPDP: Guanosine-3',5'-bis(diphosphate) 3'-diphosphatase | H2O + Guanosine 3',5'-bis(diphosphate) → Diphosphate + GDP | cytosol | 3.1.7.2, 2.7.6.5 | G_PA14_70470 | -
GTHOr: Glutathione oxidoreductase | H+ + NADPH + Oxidized glutathione ⇌ NADP+ + 2 Reduced glutathione | cytosol | 1.8.1.7 | G_PA14_38330 | -
FALGTHLs: Formaldehyde glutathione ligase (spontaneous) | Formaldehyde + Reduced glutathione ⇌ Hydroxymethylglutathione | cytosol | 4.4.1.22 | G_PA_s0001 | -
FALDH2: Formaldehyde dehydrogenase | NAD+ + Hydroxymethylglutathione ⇌ H+ + NADH + S-Formylglutathione | cytosol | 1.1.1.-, 1.1.1.284, 1.1.1.1 | G_PA14_17400 | -
SFGTHi: S-Formylglutathione hydralase | H2O + S-Formylglutathione → H+ + Formate + Reduced glutathione | cytosol | 3.1.2.12 | G_PA14_17410 | -
GTPCI: GTP cyclohydrolase I | H2O + GTP → H+ + Formate + 2-Amino-4-hydroxy-6-(erythro-1,2,3-trihydroxypropyl)dihydropteridine triphosphate | cytosol | 3.5.4.16 | G_PA14_19630 or G_PA14_42850 or G_PA14_73050 | -
CPH4S: 6-carboxy-5,6,7,8-tetrahydropterin synthase | H2O + 2-Amino-4-hydroxy-6-(erythro-1,2,3-trihydroxypropyl)dihydropteridine triphosphate → H+ + Acetaldehyde + Inorganic triphosphate + 6-carboxy-5,6,7,8-tetrahydropterin | cytosol | 4.1.2.50, 4.2.3.12 | G_PA14_29600 | -
CDGS: 7-deaza-7-carboxyguanine synthase | H+ + 6-carboxy-5,6,7,8-tetrahydropterin → Ammonium + 7-deaza-7-carboxyguanine | cytosol | 4.3.99.3 | G_PA14_51680 | -
CCGS: 7-cyano-7-carbaguanine synthase | ATP + Ammonium + 7-deaza-7-carboxyguanine → ADP + Phosphate + H2O + H+ + 7-cyano-7-carbaguanine | cytosol | 6.3.4.20 | G_PA14_51670 | -
CDGR: 7-cyano-7-deazaguanine reductase | 3 H+ + 2 NADPH + 7-cyano-7-carbaguanine → 2 NADP+ + 7-aminomethyl-7-deazaguanine | cytosol | 1.7.1.13 | G_PA14_27850 | -
CBIAT: Cobinamide adenyltransferase | ATP + H+ + Cobinamide ⇌ Inorganic triphosphate + Adenosyl cobinamide | cytosol | 2.5.1.17 | G_PA14_47790 | -
GTPDPK: GTP diphosphokinase | ATP + GTP → H+ + AMP + Guanosine 3'-diphosphate 5'-triphosphate | cytosol | 2.7.6.5 | G_PA14_52180 | -
GTPDPDP: Guanosine-5'-triphosphate,3'-diphosphate diphosphatase | H2O + Guanosine 3'-diphosphate 5'-triphosphate → Phosphate + H+ + Guanosine 3',5'-bis(diphosphate) | cytosol | 3.6.1.11, 3.6.1.40 | G_PA14_69220 | -
HMPK1: Hydroxymethylpyrimidine kinase (ATP) | ATP + 4-Amino-5-hydroxymethyl-2-methylpyrimidine → ADP + H+ + 4-Amino-2-methyl-5-phosphomethylpyrimidine | cytosol | 2.7.1.49, 2.7.4.7 | G_PA14_12410 | -
PMPK: Phosphomethylpyrimidine kinase | ATP + 4-Amino-2-methyl-5-phosphomethylpyrimidine → ADP + 2-Methyl-4-amino-5-hydroxymethylpyrimidine diphosphate | cytosol | 2.7.4.7, 2.7.1.49 | G_PA14_12410 | -
2MAHMP: 2-Methyl-4-amino-5-hydroxymethylpyrimidine diphosphatase | H2O + 2-Methyl-4-amino-5-hydroxymethylpyrimidine diphosphate → Phosphate + H+ + 4-Amino-2-methyl-5-phosphomethylpyrimidine | cytosol | - | G_PA14_30160 | -
MOHMT: 3-methyl-2-oxobutanoate hydroxymethyltransferase | H2O + 3-Methyl-2-oxobutanoate + 5,10-Methylenetetrahydrofolate → 2-Dehydropantoate + 5,6,7,8-Tetrahydrofolate | cytosol | 2.1.2.11 | G_PA14_62580 | -
DPR: 2-dehydropantoate 2-reductase | H+ + NADPH + 2-Dehydropantoate → NADP+ + (R)-Pantoate | cytosol | 1.1.1.169 | G_PA14_41900 or G_PA14_57160 | -
PANTS: Pantothenate synthase | ATP + Beta-Alanine + (R)-Pantoate → H+ + AMP + Diphosphate + (R)-Pantothenate | cytosol | 6.3.2.1 | G_PA14_62590 | -
PNTK: Pantothenate kinase | ATP + (R)-Pantothenate → ADP + H+ + D-4'-Phosphopantothenate | cytosol | 2.7.1.33 | G_PA14_08630 | -
DHFR: Dihydrofolate reductase | H+ + NADPH + 7,8-Dihydrofolate ⇌ NADP+ + 5,6,7,8-Tetrahydrofolate | cytosol | 1.5.1.3 | G_PA14_04580 | -
MPTAT: Molybdopterin adenylyltransferase | ATP + H+ + Molybdopterin → Diphosphate + Adenylated molybdopterin | cytosol | 2.7.7.75 | G_PA14_24900 | -
BMOCOS: Bis-molybdenum cofactor synthase | Molybdenum cofactor + Adenylated molybdopterin → AMP + Bis-molybdenum cofactor + Cu2+ | cytosol | 2.10.1.1 | G_PA14_24910 | -
BMOGDS1: Bis-molybdopterin guanine dinucleotide synthase (single GDP) | H+ + GTP + Bis-molybdenum cofactor → Diphosphate + Bis-molybdopterin mono-guanine dinucleotide | cytosol | 2.7.7.77 | G_PA14_24890 | -
BMOGDS2: Bis-molybdopterin guanine dinucleotide synthase | H+ + GTP + Bis-molybdopterin mono-guanine dinucleotide → Diphosphate + Bis-molybdopterin guanine dinucleotide | cytosol | 2.7.7.77 | G_PA14_24890 | -
MOCOS: Molybdenum cofactor synthase | 2 H+ + Adenylated molybdopterin + Molybdate → H2O + AMP + Cu2+ + Molybdenum cofactor | cytosol | 2.10.1.1 | G_PA14_24910 | -
MPTSS: Molybdopterin synthase sulfurylase | ATP + H+ + MoaD Protein with carboxylate → Diphosphate + MoaD Protein with bound AMP | cytosol | - | G_PA14_61670 | -
NADDP: NAD diphosphatase | H2O + NAD+ → 2 H+ + AMP + NMN | cytosol | 3.6.1.22, 3.6.1.9 | G_PA14_40950 | -
NMNDA: Nicotinamide-nucleotide amidase | H2O + NMN → Ammonium + Nicotinate D-ribonucleotide | cytosol | 3.5.1.42 | G_PA14_17520 | -
NADK: NAD kinase | ATP + NAD+ → ADP + H+ + NADP+ | cytosol | 2.7.1.23 | G_PA14_24220 | -
PPCDC: Phosphopantothenoylcysteine decarboxylase | H+ + N-((R)-4-Phosphopantothenoyl)-L-cysteine → CO2 + Pantetheine 4'-phosphate | cytosol | 4.1.1.36, 6.3.2.5 | G_PA14_70240 | -
PTPATi: Pantetheine-phosphate adenylyltransferase | ATP + H+ + Pantetheine 4'-phosphate → Diphosphate + Dephospho-CoA | cytosol | 2.7.7.3 | G_PA14_04760 | -
DPCOAK: Dephospho-CoA kinase | ATP + Dephospho-CoA → ADP + H+ + CoA | cytosol | 2.7.1.24 | G_PA14_58780 | -
PYAM5PO: Pyridoxamine 5'-phosphate oxidase | H2O + O2 + Pyridoxamine 5'-phosphate → Hydrogen peroxide + Ammonium + Pyridoxal 5'-phosphate | cytosol | 1.4.3.5 | G_PA14_50800 | -
ADCS: 4-amino-4-deoxychorismate synthase | L-Glutamine + Chorismate → L-Glutamate + 4-amino-4-deoxychorismate | cytosol | 2.6.1.85, 4.1.3.27 | G_PA14_41820 | -
ADCL: 4-aminobenzoate synthase | 4-amino-4-deoxychorismate → H+ + Pyruvate + 4-Aminobenzoate | cytosol | 4.1.3.38 | G_PA14_25710 | -
DHFS: Dihydrofolate synthase | ATP + L-Glutamate + Dihydropteroate → ADP + Phosphate + H+ + 7,8-Dihydrofolate | cytosol | 6.3.2.12, 6.3.2.17 | G_PA14_23880 | -
GLUCYS: Gamma-glutamylcysteine synthetase | ATP + L-Glutamate + L-Cysteine → ADP + Phosphate + H+ + Gamma-L-Glutamyl-L-cysteine | cytosol | 6.3.2.2 | G_PA14_68730 | -
GTHS: Glutathione synthetase | ATP + Glycine + Gamma-L-Glutamyl-L-cysteine → ADP + Phosphate + H+ + Reduced glutathione | cytosol | 6.3.2.3 | G_PA14_05310 | -
GLUTRS: Glutamyl-tRNA synthetase | ATP + L-Glutamate + TRNA (Glu) → AMP + Diphosphate + L-Glutamyl-tRNA(Glu) | cytosol | 6.1.1.-, 6.1.1.17, 6.1.1.24 | G_PA14_23560 | -
GLUTRR: Glutamyl-tRNA reductase | H+ + NADPH + L-Glutamyl-tRNA(Glu) → NADP+ + L-Glutamate 1-semialdehyde + TRNA (Glu) | cytosol | 1.2.1.70 | G_PA14_61710 | -
G1SAT: Glutamate-1-semialdehyde aminotransferase | L-Glutamate 1-semialdehyde ⇌ 5-Amino-4-oxopentanoate | cytosol | 5.4.3.8 | G_PA14_12390 or G_PA14_72870 | -
PPBNGS: Porphobilinogen synthase | 2 5-Amino-4-oxopentanoate → 2 H2O + H+ + Porphobilinogen | cytosol | 4.2.1.24 | G_PA14_69240 | -
HMBS: Hydroxymethylbilane synthase | H2O + 4 Porphobilinogen → 4 Ammonium + Hydroxymethylbilane | cytosol | 2.5.1.61, 4.3.1.8 | G_PA14_69450 | -
UPP3S: Uroporphyrinogen-III synthase | Hydroxymethylbilane → H2O + Uroporphyrinogen III | cytosol | 4.2.1.75 | G_PA14_69440 | -
UPP3MT: Uroporphyrinogen methyltransferase | 2 S-Adenosyl-L-methionine + Uroporphyrinogen III → H+ + 2 S-Adenosyl-L-homocysteine + Dihydrosirohydrochlorin | cytosol | 2.1.1.107, 1.3.1.76, 4.99.1.4 | G_PA14_06660 or G_PA14_30340 or G_PA14_41563 | -
SHCHD2: Sirohydrochlorin dehydrogenase (NAD) | NAD+ + Dihydrosirohydrochlorin → H+ + NADH + Sirohydrochlorin | cytosol | 1.3.1.76, 2.1.1.107, 4.99.1.4 | G_PA14_30340 | -
SHCHF: Sirohydrochlorin ferrochelatase | Fe2+ + Sirohydrochlorin → 3 H+ + Siroheme | cytosol | 4.99.1.4, 1.3.1.76, 2.1.1.107 | G_PA14_30340 | -
UPPDC1: Uroporphyrinogen decarboxylase (uroporphyrinogen III) | 4 H+ + Uroporphyrinogen III → 4 CO2 + Coproporphyrinogen III | cytosol | 4.1.1.37 | G_PA14_66550 | -
CPPPGO: Coproporphyrinogen oxidase (O2 required) | O2 + 2 H+ + Coproporphyrinogen III → 2 H2O + 2 CO2 + Protoporphyrinogen IX | cytosol | 1.3.3.3 | G_PA14_00280 | -
CPPPGO2: Oxygen Independent coproporphyrinogen-III oxidase | 2 S-Adenosyl-L-methionine + Coproporphyrinogen III → 2 CO2 + 2 5'-Deoxyadenosine + 2 L-Methionine + Protoporphyrinogen IX | cytosol | 1.3.98.3, 1.3.99.22 | G_PA14_44470 | -
5DOAN: 5'-deoxyadenosine nuclosidase | H2O + 5'-Deoxyadenosine → 5'-deoxyribose + Adenine | cytosol | - | - | -
OMPHHX: 2-octaprenyl-6-methoxyphenol hydroxylase | 0.5 O2 + 2-Octaprenyl-6-methoxyphenol → 2-Octaprenyl-6-methoxy-1,4-benzoquinol | cytosol | 1.14.13.- | G_PA14_68980 | -
OMBZLM: 2-Octaprenyl-6-methoxy-benzoquinol methylase | S-Adenosyl-L-methionine + 2-Octaprenyl-6-methoxy-1,4-benzoquinol → H+ + S-Adenosyl-L-homocysteine + 2-Octaprenyl-3-methyl-6-methoxy- 1,4-benzoquinol | cytosol | 2.1.1.201, 2.1.1.163 | G_PA14_66900 | -
OMMBLHX: 2-Octaprenyl-3-methyl-6-methoxy-1,4-benzoquinol hydroxylase | 0.5 O2 + 2-Octaprenyl-3-methyl-6-methoxy- 1,4-benzoquinol → 2-Octaprenyl-3-methyl-5-hydroxy-6-methoxy-1,4-benzoquinol | cytosol | 1.14.13.- | G_PA14_08400 or G_PA14_68955 | -
DMQMT: 3-Dimethylubiquinonol 3-methyltransferase | S-Adenosyl-L-methionine + 2-Octaprenyl-3-methyl-5-hydroxy-6-methoxy-1,4-benzoquinol → H+ + S-Adenosyl-L-homocysteine + Ubiquinol-8 | cytosol | 2.1.1.64, 2.1.1.222 | G_PA14_23220 | -
ADCYRS: Adenosylcobyric acid synthase (glutamine-hydrolysing) | 4 ATP + 4 H2O + 4 L-Glutamine + Adenosyl cobyrinate diamide → 4 ADP + 4 L-Glutamate + 4 Phosphate + 4 H+ + Adenosylcobyric acid | cytosol | 6.3.5.10 | G_PA14_47690 | -
I4FE4ST: ISC [4Fe-4S] Transfer | 4 H+ + IscU with bound [4Fe-4S] cluster → [4Fe-4S] iron-sulfur cluster + IscU scaffold protein | cytosol | - | G_PA14_14750 and G_PA14_14740 | -
LIPOS: Lipoate synthase | H+ + NAD+ + 2 S-Adenosyl-L-methionine + [4Fe-4S] iron-sulfur cluster + Octanoate (protein bound) → NADH + 2 5'-Deoxyadenosine + 2 L-Methionine + 2 Fe2+ + [2Fe-2S] iron-sulfur cluster + Lipoate (protein bound) | cytosol | 2.8.1.8 | G_PA14_12130 | -
BTS5: Biotin synthase | S-Adenosyl-L-methionine + Dethiobiotin + [2Fe-2S] iron-sulfur cluster → H+ + 5'-Deoxyadenosine + L-Methionine + Biotin + [2Fe-1S] desulfurated iron-sulfur cluster | cytosol | 2.8.1.6 | G_PA14_06500 | -
I2FE2SR: ISC [2Fe-2S] regeneration | IscU scaffold protein + [2Fe-1S] desulfurated iron-sulfur cluster + IscS with bound sulfur → 4 H+ + IscU with bound [2Fe-2S] cluster + IscS sulfur acceptor protein | cytosol | 2.8.1.7 | (G_PA14_14730 or G_PA14_37830) and G_PA14_14740 | -
ICYSDS: ISC Cysteine desulfuration | L-Cysteine + IscS sulfur acceptor protein → L-Alanine + IscS with bound sulfur | cytosol | 2.8.1.7 | G_PA14_14730 or G_PA14_37830 | -
AOXSr: 8-amino-7-oxononanoate synthase | H+ + L-Alanine + Pimeloyl-CoA ⇌ CoA + CO2 + 8-Amino-7-oxononanoate | cytosol | 2.3.1.47 | G_PA14_06510 | -
AMAOTr: Adenosylmethionine-8-amino-7-oxononanoate transaminase | S-Adenosyl-L-methionine + 8-Amino-7-oxononanoate ⇌ 7,8-Diaminononanoate + S-Adenosyl-4-methylthio-2-oxobutanoate | cytosol | 2.6.1.62 | G_PA14_05460 | -
DBTS: Dethiobiotin synthase | ATP + CO2 + 7,8-Diaminononanoate → ADP + Phosphate + 3 H+ + Dethiobiotin | cytosol | 6.3.3.3 | G_PA14_06570 | -
I2FE2SS2: ISC [2Fe-2S] Synthesis II | FADH2 + 2 Fe2+ + IscU with bound [2Fe-2S] cluster + 2 IscS with bound sulfur → 6 H+ + FAD + 2 IscS sulfur acceptor protein + IscU with two bound [2Fe-2S] clusters | cytosol | 2.8.1.7 | G_PA14_14730 and G_PA14_14740 | -
I2FE2ST: ISC [2Fe-2S] Transfer | 4 H+ + IscU with bound [2Fe-2S] cluster → IscU scaffold protein + [2Fe-2S] iron-sulfur cluster | cytosol | - | G_PA14_14750 and G_PA14_14740 | -
FCLT: Ferrochelatase | Fe2+ + Protoporphyrin → 2 H+ + Protoheme | cytosol | 4.99.1.1 | G_PA14_61580 | -
SCYSDS: SUF Cysteine desulfuration | L-Cysteine + SufSE sulfur acceptor complex → L-Alanine + SufSE with bound sulfur | cytosol | 2.8.1.7, 4.4.1.-, 4.4.1.16 | G_PA14_16930 and G_PA14_16920 | -
AMPMS2: 4-amino-2-methyl-5-phosphomethylpyrimidine synthetase | H2O + NAD+ + 5-amino-1-(5-phospho-D-ribosyl)imidazole → 3 H+ + NADH + 4-Amino-2-methyl-5-phosphomethylpyrimidine + 2 Formate | cytosol | 4.1.99.17 | G_PA14_65740 | -
LIPOCT: Lipoyl(octanoyl) transferase | H+ + Octanoyl-ACP (n-C8:0ACP) → Acyl carrier protein + Octanoate (protein bound) | cytosol | 2.3.1.181 | G_PA14_12120 | -
DHNPTE: Dihydroneopterin epimerase | Dihydroneopterin ⇌ Dihydromonapterin | cytosol | 4.1.2.25 | G_PA14_07590 | -
DHMPTR: Dihydromonapterin reductase | H+ + NADPH + Dihydromonapterin → NADP+ + Tetrahydromonapterin | cytosol | 1.5.1.-, 1.5.1.3 | G_PA14_19640 | -
ASPO3: L-aspartate oxidase | L-Aspartate + Ubiquinone-8 → H+ + Iminoaspartate + Ubiquinol-8 | cytosol | 1.4.3.16 | G_PA14_54450 | -
ASPO5: L-aspartate oxidase | L-Aspartate + Fumarate → H+ + Succinate + Iminoaspartate | cytosol | 1.5.99.-, 1.4.3.16 | G_PA14_54450 | -
DHBSH: 2,3-dihydroxybenzoylserine hydrolase | H2O + 2,3-dihydroxybenzoylserine → L-Serine + 2,3-Dihydroxybenzoate | cytosol | - | - | -
DHBS: 2,3-dihydroxybenzoate adenylate synthase | ATP + H+ + 2,3-Dihydroxybenzoate → Diphosphate + (2,3-Dihydroxybenzoyl)adenylate | cytosol | 2.7.7.58 | - | -
ASPO3_q9: L-aspartate oxidase | L-Aspartate + Ubiquinone-9 → H+ + Iminoaspartate + Ubiquinol-9 | cytosol | 1.4.3.16 | G_PA14_54450 | -
ACPS1: Acyl-carrier protein synthase | CoA + Apoprotein → H+ + Adenosine 3',5'-bisphosphate + Acyl carrier protein | cytosol | 2.7.8.7 | G_PA14_49340 | -
TDP: Thiamin pyrophosphatase | H2O + Thiamine diphosphate → Phosphate + H+ + Thiamin monophosphate | cytosol | 3.6.1.-, 3.6.1.15 | G_PA14_65420 | -
TMPK: Thiamine-phosphate kinase | ATP + Thiamin monophosphate → ADP + Thiamine diphosphate | cytosol | 2.7.4.16 | G_PA14_11460 | -

Genes: G_PA14_30160, G_PA14_16090, G_PA14_25710, G_PA14_11400, G_PA14_54450, G_PA14_24910, G_PA14_24890, G_PA14_61750, G_PA14_70720, G_PA14_13850, G_PA14_13230, G_PA14_00280, G_PA14_44470, G_PA14_11420, G_PA14_04580, G_PA14_23880, G_PA14_11560, G_PA14_60330, G_PA14_58780, G_PA14_41900, G_PA14_57160, G_PA14_17130, G_PA14_11550, G_PA14_07170, G_PA14_17400, G_PA_s0001, G_PA14_61580, G_PA14_60380, G_PA14_12390, G_PA14_72870, G_PA14_70470, G_PA14_68730, G_PA14_61710, G_PA14_23560, G_PA14_38330, G_PA14_05310, G_PA14_19630, G_PA14_42850, G_PA14_73050, G_PA14_69220, G_PA14_52180, G_PA14_70730, G_PA14_47150, G_PA14_01380, G_PA14_69450, G_PA14_12410, G_PA14_64010, G_PA14_14880, G_PA14_17420, G_PA14_17340, G_PA14_62580, G_PA14_24900, G_PA14_61670, G_PA14_40950, G_PA14_24220, G_PA14_64960, G_PA14_58700, G_PA14_60470, G_PA14_69150, G_PA14_11860, G_PA14_66920, G_PA14_62590, G_PA14_50800, G_PA14_07740, G_PA14_54290, G_PA14_72780, G_PA14_46470, G_PA14_08630, G_PA14_69240, G_PA14_70240, G_PA14_04760, G_PA14_51330, G_PA14_11430, G_PA14_11410, G_PA14_17410, G_PA14_30340, G_PA14_65420, G_PA14_11460, G_PA14_06660, G_PA14_41563, G_PA14_69440, G_PA14_66550, G_PA14_41820, G_PA14_08400, G_PA14_68955, G_PA14_23220, G_PA14_66900, G_PA14_68980, G_PA14_47690, G_PA14_47790, G_PA14_47670, G_PA14_06570, G_PA14_05460, G_PA14_47660, G_PA14_23270, G_PA14_14750, G_PA14_14740, G_PA14_12130, G_PA14_06500, G_PA14_16930, G_PA14_16920, G_PA14_14730, G_PA14_37830, G_PA14_65740, G_PA14_12120, G_PA14_17110, G_PA14_19530, G_PA14_34180, G_PA14_06510, G_PA14_17520, G_PA14_27850, G_PA14_51670, G_PA14_51680, G_PA14_29600, G_PA14_19640, G_PA14_07590, G_PA14_49340